Terpenoid backbone biosynthesis - Bacillus sp. JS
KEGG pathway bjs00900
Organism: Bacillus sp. JS (Prokaryotes > Bacteria > Bacilli > Bacillus)
The steps and any description are KEGG's general ones. This genome's genes are matched to them by orthology.
Class: Metabolism > Metabolism of terpenoids and polyketides

C5 isoprenoid biosynthesis, non-mevalonate pathway (module M00096, complete in this genome):
Step 1: D-Glyceraldehyde 3-phosphate + Pyruvate <=> 1-Deoxy-D-xylulose 5-phosphate. Pyruvate + D-Glyceraldehyde 3-phosphate <=> 1-Deoxy-D-xylulose 5-phosphate + CO2 (R05636, EC 2.2.1.7). Catalysed by 1-deoxy-D-xylulose-5-phosphate synthase: MY9_2448.
Step 2: 1-Deoxy-D-xylulose 5-phosphate => 2-C-Methyl-D-erythritol 4-phosphate. 2-C-Methyl-D-erythritol 4-phosphate + NADP+ <=> 1-Deoxy-D-xylulose 5-phosphate + NADPH + H+ (R05688, EC 1.1.1.267). Catalysed by 1-deoxy-D-xylulose-5-phosphate reductoisomerase: MY9_1802.
Step 3: 2-C-Methyl-D-erythritol 4-phosphate => 4-(Cytidine 5'-diphospho)-2-C-methyl-D-erythritol. 2-C-Methyl-D-erythritol 4-phosphate + CTP <=> 4-(Cytidine 5'-diphospho)-2-C-methyl-D-erythritol + Diphosphate (R05633, EC 2.7.7.60). Catalysed by 2-C-methyl-D-erythritol 4-phosphate cytidylyltransferase: MY9_0089.
Step 4: 4-(Cytidine 5'-diphospho)-2-C-methyl-D-erythritol => 2-Phospho-4-(cytidine 5'-diphospho)-2-C-methyl-D-erythritol. 4-(Cytidine 5'-diphospho)-2-C-methyl-D-erythritol + ATP <=> 2-Phospho-4-(cytidine 5'-diphospho)-2-C-methyl-D-erythritol + ADP (R05634, EC 2.7.1.148). Catalysed by 4-diphosphocytidyl-2-C-methyl-D-erythritol kinase: MY9_0045.
Step 5: 2-Phospho-4-(cytidine 5'-diphospho)-2-C-methyl-D-erythritol => 2-C-Methyl-D-erythritol 2,4-cyclodiphosphate. 2-Phospho-4-(cytidine 5'-diphospho)-2-C-methyl-D-erythritol <=> 2-C-Methyl-D-erythritol 2,4-cyclodiphosphate + CMP (R05637, EC 4.6.1.12). Catalysed by 2-C-methyl-D-erythritol 2,4-cyclodiphosphate synthase: MY9_0090.
Step 6: 2-C-Methyl-D-erythritol 2,4-cyclodiphosphate => 1-Hydroxy-2-methyl-2-butenyl 4-diphosphate. 2-C-Methyl-D-erythritol 2,4-cyclodiphosphate + 2 Reduced ferredoxin <=> 1-Hydroxy-2-methyl-2-butenyl 4-diphosphate + H2O + 2 Oxidized ferredoxin (R08689, EC 1.17.7.1). Catalysed by (E)-4-hydroxy-3-methylbut-2-enyl-diphosphate synthase: MY9_2530. Alternatively: 1-Hydroxy-2-methyl-2-butenyl 4-diphosphate + H2O + Oxidized flavodoxin <=> 2-C-Methyl-D-erythritol 2,4-cyclodiphosphate + Reduced flavodoxin (R10859, EC 1.17.7.3). Catalysed by (E)-4-hydroxy-3-methylbut-2-enyl-diphosphate synthase: MY9_2530.
Step 7: 1-Hydroxy-2-methyl-2-butenyl 4-diphosphate => Isopentenyl diphosphate. 1-Hydroxy-2-methyl-2-butenyl 4-diphosphate + 2 Reduced ferredoxin + 2 H+ <=> Isopentenyl diphosphate + 2 Oxidized ferredoxin + H2O (R05884, EC 1.17.7.4). Catalysed by 4-hydroxy-3-methylbut-2-en-1-yl diphosphate reductase: MY9_2539.
Step 8: Isopentenyl diphosphate <=> Dimethylallyl diphosphate (R01123, EC 5.3.3.2). Catalysed by isopentenyl-diphosphate Delta-isomerase: MY9_2297.

C10-C20 isoprenoid biosynthesis, bacteria (module M00364, complete in this genome):
Step 1: Dimethylallyl diphosphate + Isopentenyl diphosphate => Geranyl diphosphate. Dimethylallyl diphosphate + Isopentenyl diphosphate <=> Diphosphate + Geranyl diphosphate (R01658, EC 2.5.1.1). Catalysed by geranylgeranyl diphosphate synthase, type II: MY9_2450.
Step 2: Geranyl diphosphate + Isopentenyl diphosphate => trans,trans-Farnesyl diphosphate. Geranyl diphosphate + Isopentenyl diphosphate <=> Diphosphate + trans,trans-Farnesyl diphosphate (R02003, EC 2.5.1.10). Catalysed by geranylgeranyl diphosphate synthase, type II: MY9_2450.
Step 3: trans,trans-Farnesyl diphosphate + Isopentenyl diphosphate => Geranylgeranyl diphosphate. trans,trans-Farnesyl diphosphate + Isopentenyl diphosphate <=> Diphosphate + Geranylgeranyl diphosphate (R02061, EC 2.5.1.29). Catalysed by geranylgeranyl diphosphate synthase, type II: MY9_2450.

Further reactions:
  Acetyl-CoA <=> Acetoacetyl-CoA. 2 Acetyl-CoA <=> CoA + Acetoacetyl-CoA (R00238, EC 2.3.1.9). Catalysed by acetyl-CoA C-acetyltransferase: MY9_1137, MY9_2435.
  1-Hydroxy-2-methyl-2-butenyl 4-diphosphate => Dimethylallyl diphosphate. Dimethylallyl diphosphate + 2 Oxidized ferredoxin + H2O <=> 1-Hydroxy-2-methyl-2-butenyl 4-diphosphate + 2 Reduced ferredoxin + 2 H+ (R08210, EC 1.17.7.4). Catalysed by 4-hydroxy-3-methylbut-2-en-1-yl diphosphate reductase: MY9_2539.
  trans,trans-Farnesyl diphosphate => di-trans,poly-cis-Undecaprenyl diphosphate. trans,trans-Farnesyl diphosphate + 8 Isopentenyl diphosphate <=> di-trans,poly-cis-Undecaprenyl diphosphate + 8 Diphosphate (R06447, EC 2.5.1.31). Catalysed by undecaprenyl diphosphate synthase: MY9_1800.
  trans,trans-Farnesyl diphosphate => all-trans-Heptaprenyl diphosphate. trans,trans-Farnesyl diphosphate + 4 Isopentenyl diphosphate <=> all-trans-Heptaprenyl diphosphate + 4 Diphosphate (R09247, EC 2.5.1.30). Catalysed by heptaprenyl diphosphate synthase component 1: MY9_2283; heptaprenyl diphosphate synthase component 2: MY9_2281.

Modules complete in this genome:
  C10-C20 isoprenoid biosynthesis, bacteria (M00364)
  C5 isoprenoid biosynthesis, non-mevalonate pathway (M00096)
